One subsystem of model_PCC7942_3HPP_SER_DEL_SOLARIS (yazid-hoblos/SOLARIS), a genome-scale metabolic model of an organism or community that the file does not name: 24 reactions and 45 genes.
The model file names no subsystems; reactions are grouped by the subsystem or pathway that their identifiers have in BiGG, VMH, KEGG or MetaCyc, so a group may be only a fragment of its pathway.

1. Spermidine transport via ABC system (periplasm), EC 3.6.3.31
   ATP [cytosol] + H2O [cytosol] + Spermidine [periplasm] => ADP [cytosol] + H+ [cytosol] + Phosphate [cytosol] + Spermidine [cytosol]
   Genes: SYNPCC7942_RS11515

2. L-arginine transport via ABC system (periplasm), EC 3.6.3.21
   L-Arginine [periplasm] + ATP [cytosol] + H2O [cytosol] => ADP [cytosol] + L-Arginine [cytosol] + H+ [cytosol] + Phosphate [cytosol]
   Genes: SYNPCC7942_RS01255 and SYNPCC7942_RS01260 and SYNPCC7942_RS01265 and SYNPCC7942_RS01270

3. Bicarbonate transport (Na/HCO3 cotransport periplasme)
   Bicarbonate [periplasm] + Sodium [periplasm] <=> Bicarbonate [cytosol] + Sodium [cytosol]
   Genes: SYNPCC7942_RS07540

4. H2O transport via diffusion (periplasm)
   H2O [periplasm] <=> H2O [cytosol]

5. Putrescine transport via ABC system (periplasm), EC 3.6.3.31
   ATP [cytosol] + H2O [cytosol] + Putrescine [periplasm] => ADP [cytosol] + H+ [cytosol] + Phosphate [cytosol] + Putrescine [cytosol]
   Genes: SYNPCC7942_RS11515

6. Bicarbonate transport via ABC system (periplasm)
   ATP [cytosol] + H2O [cytosol] + Bicarbonate [periplasm] => ADP [cytosol] + H+ [cytosol] + Bicarbonate [cytosol] + Phosphate [cytosol]
   Genes: SYNPCC7942_RS07605 and SYNPCC7942_RS07610 and SYNPCC7942_RS07615 and SYNPCC7942_RS07620

7. Copper transport via ABC system (periplasm), EC 3.6.3.4
   ATP [cytosol] + Copper [periplasm] + H2O [cytosol] => ADP [cytosol] + Copper [cytosol] + H+ [cytosol] + Phosphate [cytosol]
   Genes: SYNPCC7942_RS08020 or SYNPCC7942_RS11780

8. Cyanate transport
   ATP [cytosol] + Cyanate [periplasm] + H2O [cytosol] => ADP [cytosol] + Cyanate [cytosol] + H+ [cytosol] + Phosphate [cytosol]
   Genes: SYNPCC7942_RS10670 and SYNPCC7942_RS10675 and None [Synpcc7942_2107]

9. Plastoquinine insertion into the cytoplasmic membrane
   Plastoquinol [cytosol] => Plastoquinol [cytosolic membrane]

10. Sodium:potassium antiporter (periplasm to cytosol)
   Potassium [periplasm] + Sodium [cytosol] => Potassium [cytosol] + Sodium [periplasm]
   Genes: SYNPCC7942_RS05550 and SYNPCC7942_RS05545

11. Methanol reversible transport via diffusion (periplasm)
   Methanol [periplasm] <=> Methanol [cytosol]

12. CO2 transporter via diffusion (periplasm)
   CO2 [periplasm] <=> CO2 [cytosol]

13. Proton (H+) P-type ATPase (uptake, periplasm)
   ATP [cytosol] + H2O [cytosol] + H+ [periplasm] => ADP [cytosol] + 2 H+ [cytosol] + Phosphate [cytosol]

14. Nitrite ABC ATPase (uptake, periplasm)
   ATP [cytosol] + H2O [cytosol] + Nitrite [periplasm] => ADP [cytosol] + H+ [cytosol] + Nitrite [cytosol] + Phosphate [cytosol]
   Genes: SYNPCC7942_RS10670 and SYNPCC7942_RS10675 and None [Synpcc7942_2107]

15. D-alanyl-D-alanine (DalaDala) transport via ABC system (periplasm)
   D-Alanyl-D-alanine [periplasm] + ATP [cytosol] + H2O [cytosol] => ADP [cytosol] + D-Alanyl-D-alanine [cytosol] + H+ [cytosol] + Phosphate [cytosol]
   Genes: SYNPCC7942_RS11355 and SYNPCC7942_RS04250 and SYNPCC7942_RS05995 and SYNPCC7942_RS02275 and SYNPCC7942_RS04245 and SYNPCC7942_RS06675

16. D-alanine transport via ABC peptide transporter
   D-Alanine [periplasm] + ATP [cytosol] + H2O [cytosol] => ADP [cytosol] + D-Alanine [cytosol] + H+ [cytosol] + Phosphate [cytosol]
   Genes: SYNPCC7942_RS11355 and SYNPCC7942_RS04250 and SYNPCC7942_RS05995 and SYNPCC7942_RS02275 and SYNPCC7942_RS04245 and SYNPCC7942_RS06675

17. L-leucine transport via ABC system (periplasm)
   ATP [cytosol] + H2O [cytosol] + L-Leucine [periplasm] => ADP [cytosol] + H+ [cytosol] + L-Leucine [cytosol] + Phosphate [cytosol]
   Genes: SYNPCC7942_RS04215 and SYNPCC7942_RS09440 and SYNPCC7942_RS09600 and SYNPCC7942_RS09605 and SYNPCC7942_RS11065

18. Chloride transport out via proton antiport (1:1) (periplasm)
   Chloride [cytosol] + H+ [cytosol] => Chloride [periplasm] + H+ [periplasm]
   Genes: SYNPCC7942_RS08050 and SYNPCC7942_RS08110 and SYNPCC7942_RS06440

19. H+ export PcxA
   H+ [cytosol] => H+ [periplasm]
   Genes: SYNPCC7942_RS05090

20. Nitrate transport via ABC system (periplasm), EC 3.6.3.26
   ATP [cytosol] + H2O [cytosol] + Nitrate [periplasm] => ADP [cytosol] + H+ [cytosol] + Nitrate [cytosol] + Phosphate [cytosol]
   Genes: SYNPCC7942_RS06335 and SYNPCC7942_RS06340 and SYNPCC7942_RS06345 and SYNPCC7942_RS06350

21. L-glutamine transport via ABC system (periplasm), EC 3.6.3.21
   ATP [cytosol] + L-Glutamine [periplasm] + H2O [cytosol] => ADP [cytosol] + L-Glutamine [cytosol] + H+ [cytosol] + Phosphate [cytosol]
   Genes: SYNPCC7942_RS01255 and SYNPCC7942_RS01260 and SYNPCC7942_RS01265 and SYNPCC7942_RS01270

22. Na+ export via NADPH dependent Mnh complex
   H+ [periplasm] + Sodium [cytosol] + NADPH [cytosol] + Plastoquinone [cytosolic membrane] => Sodium [periplasm] + NADP+ [cytosol] + Plastoquinol [cytosolic membrane]
   Genes: SYNPCC7942_RS07535 and SYNPCC7942_RS07530 and SYNPCC7942_RS07525 and SYNPCC7942_RS07520 and SYNPCC7942_RS13760 and SYNPCC7942_RS07515 and SYNPCC7942_RS07510

23. Calcium transport via ABC system (periplasm), EC 3.6.3.8
   ATP [cytosol] + Calcium [periplasm] + H2O [cytosol] => ADP [cytosol] + Calcium [cytosol] + H+ [cytosol] + Phosphate [cytosol]
   Genes: SYNPCC7942_RS05555

24. Calcium (Ca+2) transport out via proton antiport (periplasm)
   Calcium [cytosol] => Calcium [periplasm]
   Genes: SYNPCC7942_RS00120

Subsystem: Transport, Inner Membrane